SRR9274875.asm1 (Gibbons-Lab/2021_microbiome_course_data): Transport, solvent extrusion
Organism: an organism or community that the file does not name
3 reactions and 2 genes.
The model file names no subsystems; reactions are grouped by the subsystem or pathway that their identifiers have in BiGG, VMH, KEGG or MetaCyc, so a group may be only a fragment of its pathway.

1. Chloramphenicol extrusion via ABC system (CMtexabc)
   ATP [cytosol] + Chloramphenicol [cytosol] + H2O [cytosol] → ADP [cytosol] + Chloramphenicol [extracellular space] + H+ [cytosol] + Phosphate [cytosol]
   Genes: k141_14_130

2. Formaldehyde extrusion  pp (FALDtpp2)
   Formaldehyde [cytosol] + H+ [periplasm] → Formaldehyde [periplasm] + H+ [cytosol]
   Genes: k141_46_78

3. Phenylethanol extrusiont via ABC system (PEALtabc)
   ATP [cytosol] + H2O [cytosol] + Phenylethyl alcohol [cytosol] → ADP [cytosol] + H+ [cytosol] + Phenylethyl alcohol [extracellular space] + Phosphate [cytosol]
   Genes: k141_14_130

Genes: k141_14_130, k141_46_78